1950498.0 (lanl/friendlyNets): Streptomycin biosynthesis
Organism: Bacteroidales bacterium UBA3681
5 reactions and 10 genes.
The model file names no subsystems; reactions are grouped by the subsystem or pathway that their identifiers have in BiGG, VMH, KEGG or MetaCyc, so a group may be only a fragment of its pathway.

1. myo-Inositol:NAD+ 2-oxidoreductase, EC 1.1.1.18
   L-Inositol + NAD <=> 2-Inosose + NADH + H+  (cytosol)
   Genes: MDA3822951.1 or MDA3823796.1 or MDA3824064.1 or MDA3822290.1 or MDA3823928.1 or MDA3822206.1

2. dTTP:alpha-D-glucose-1-phosphate thymidylyltransferase, EC 2.7.7.24
   Glucose-1-phosphate + TTP => PPi + dTDPglucose  (cytosol)
   Genes: MDA3821762.1

3. dTDPglucose 4,6-hydro-lyase, EC 4.2.1.46
   dTDPglucose => H2O + dTDP-4-oxo-6-deoxy-D-glucose  (cytosol)
   Genes: MDA3821669.1 or MDA3821082.1

4. dTDP-4-dehydro-6-deoxy-D-glucose 3,5-epimerase, EC 5.1.3.13
   dTDP-4-oxo-6-deoxy-D-glucose <=> dTDP-4-oxo-L-rhamnose  (cytosol)
   Genes: MDA3821761.1

5. dTDP-6-deoxy-L-mannose:NADP+ 4-oxidoreductase, EC 1.1.1.133
   NADPH + H+ + dTDP-4-oxo-L-rhamnose => NADP + dTDP-rhamnose  (cytosol)

Genes: MDA3821761.1, MDA3821669.1, MDA3821082.1, MDA3822951.1, MDA3823796.1, MDA3824064.1, MDA3822290.1, MDA3823928.1, MDA3822206.1, MDA3821762.1